# Biosynthesis of cofactors - Kocuria rhizophila
KEGG pathway krh01240
Organism: Kocuria rhizophila (Prokaryotes > Bacteria > Actinomycetota > Kocuria)
Genes are placed on KEGG's reference pathway by orthology. The organism may not use every step.
Class: Pathway map

[Siroheme biosynthesis, glutamyl-tRNA => siroheme (module M00846, complete in this genome)]
1) L-Glutamyl-tRNA(Glu) => (S)-4-Amino-5-oxopentanoate. L-Glutamyl-tRNA(Glu) + NADPH + H+ <=> (S)-4-Amino-5-oxopentanoate + tRNA(Glu) + NADP+ (R04109, EC 1.2.1.70). Catalysed by glutamyl-tRNA reductase: hemA (KRH_08480).
2) (S)-4-Amino-5-oxopentanoate => 5-Aminolevulinate. 5-Aminolevulinate <=> (S)-4-Amino-5-oxopentanoate (R02272, EC 5.4.3.8). Catalysed by glutamate-1-semialdehyde 2,1-aminomutase: hemL (KRH_08560).
3) 5-Aminolevulinate => Porphobilinogen. 2 5-Aminolevulinate <=> Porphobilinogen + 2 H2O (R00036, EC 4.2.1.24). Catalysed by porphobilinogen synthase: hemB (KRH_08550).
4) Porphobilinogen => Hydroxymethylbilane. 4 Porphobilinogen + H2O <=> Hydroxymethylbilane + 4 Ammonia (R00084, EC 2.5.1.61). Catalysed by hydroxymethylbilane synthase: hemC (KRH_08530).
5) Hydroxymethylbilane => Uroporphyrinogen III. Hydroxymethylbilane <=> Uroporphyrinogen III + H2O (R03165, EC 4.2.1.75). Catalysed by uroporphyrinogen-III synthase: KRH_08540, KRH_17070.
6) Uroporphyrinogen III => Precorrin 2. 2 S-Adenosyl-L-methionine + Uroporphyrinogen III <=> 2 S-Adenosyl-L-homocysteine + Precorrin 2 (R03194, EC 2.1.1.107). Catalysed by uroporphyrin-III C-methyltransferase / precorrin-2 dehydrogenase / sirohydrochlorin ferrochelatase: cysG (KRH_11210).
7) Precorrin 2 => Sirohydrochlorin. Precorrin 2 + NAD+ <=> Sirohydrochlorin + NADH + H+ (R03947, EC 1.3.1.76). Catalysed by uroporphyrin-III C-methyltransferase / precorrin-2 dehydrogenase / sirohydrochlorin ferrochelatase: cysG.
8) Sirohydrochlorin => Siroheme. Siroheme + 2 H+ <=> Fe2+ + Sirohydrochlorin (R02864, EC 4.99.1.4). Catalysed by uroporphyrin-III C-methyltransferase / precorrin-2 dehydrogenase / sirohydrochlorin ferrochelatase: cysG.

[Pyrimidine ribonucleotide biosynthesis, UMP => UDP/UTP,CDP/CTP (module M00052, complete in this genome)]
1) UMP <=> UDP. ATP + UMP <=> ADP + UDP (R00158, EC 2.7.4.22). Catalysed by uridylate kinase: pyrH (KRH_16230).
2) UDP <=> UTP. ATP + UDP <=> ADP + UTP (R00156, EC 2.7.4.6). Catalysed by nucleoside-diphosphate kinase: ndk (KRH_11260).
3) UTP => CTP. ATP + UTP + Ammonia <=> ADP + Orthophosphate + CTP (R00571, EC 6.3.4.2). Catalysed by CTP synthase: pyrG (KRH_15360). Alternatively: ATP + UTP + L-Glutamine + H2O <=> ADP + Orthophosphate + CTP + L-Glutamate (R00573, EC 6.3.4.2). Catalysed by CTP synthase: pyrG.
4) CTP <=> CDP. ATP + CDP <=> ADP + CTP (R00570, EC 2.7.4.6). Catalysed by nucleoside-diphosphate kinase: ndk.

[NAD biosynthesis, aspartate => quinolinate => NAD (module M00115, complete in this genome)]
1) L-Aspartate => Iminoaspartate. L-Aspartate + Oxygen <=> Iminoaspartate + Hydrogen peroxide (R00481, EC 1.4.3.16). Catalysed by L-aspartate oxidase: nadB (KRH_00450).
2) Iminoaspartate => Quinolinate. Quinolinate + 2 H2O + Orthophosphate <=> Iminoaspartate + Glycerone phosphate (R04292, EC 2.5.1.72). Catalysed by quinolinate synthase: nadA (KRH_00460).
3) Quinolinate => Nicotinate D-ribonucleotide. Nicotinate D-ribonucleotide + Diphosphate + CO2 <=> Quinolinate + 5-Phospho-alpha-D-ribose 1-diphosphate (R03348, EC 2.4.2.19). Catalysed by nicotinate-nucleotide pyrophosphorylase (carboxylating): nadC (KRH_00440).
4) Nicotinate D-ribonucleotide => Deamino-NAD+. ATP + Nicotinate D-ribonucleotide <=> Diphosphate + Deamino-NAD+ (R03005, EC 2.7.7.18). Catalysed by nicotinate-nucleotide adenylyltransferase: nadD (KRH_11360).
5) Deamino-NAD+ => NAD+. ATP + Deamino-NAD+ + Ammonia <=> AMP + Diphosphate + NAD+ (R00189, EC 6.3.1.5). Catalysed by NAD+ synthase: nadE (KRH_01690).

[Coenzyme A biosynthesis, pantothenate => CoA (module M00120, complete in this genome)]
1) Pantothenate => D-4'-Phosphopantothenate. ATP + Pantothenate <=> ADP + D-4'-Phosphopantothenate (R03018, EC 2.7.1.33). Catalysed by type I pantothenate kinase: coaA (KRH_06510).
2) D-4'-Phosphopantothenate => (R)-4'-Phosphopantothenoyl-L-cysteine. CTP + D-4'-Phosphopantothenate + L-Cysteine <=> CMP + Diphosphate + (R)-4'-Phosphopantothenoyl-L-cysteine (R04231, EC 6.3.2.5). Catalysed by phosphopantothenoylcysteine decarboxylase / phosphopantothenate---cysteine ligase: coaBC (KRH_13270).
3) (R)-4'-Phosphopantothenoyl-L-cysteine => Pantetheine 4'-phosphate. (R)-4'-Phosphopantothenoyl-L-cysteine <=> Pantetheine 4'-phosphate + CO2 (R03269, EC 4.1.1.36). Catalysed by phosphopantothenoylcysteine decarboxylase / phosphopantothenate---cysteine ligase: coaBC.
4) Pantetheine 4'-phosphate => Dephospho-CoA. ATP + Pantetheine 4'-phosphate <=> Diphosphate + Dephospho-CoA (R03035, EC 2.7.7.3). Catalysed by pantetheine-phosphate adenylyltransferase: coaD (KRH_10440).
5) Dephospho-CoA => CoA. ATP + Dephospho-CoA <=> ADP + CoA (R00130, EC 2.7.1.24). Catalysed by dephospho-CoA kinase: coaE (KRH_11920).

[Biotin biosynthesis, pimeloyl-ACP/CoA => biotin (module M00123, complete in this genome)]
1) Pimeloyl-[acyl-carrier protein] => 8-Amino-7-oxononanoate. Pimeloyl-[acyl-carrier protein] + L-Alanine <=> 8-Amino-7-oxononanoate + Acyl-carrier protein + CO2 (R10124, EC 2.3.1.47). Catalysed by 8-amino-7-oxononanoate synthase: bioF (KRH_02460).
2) New starting compound: Pimeloyl-CoA => 8-Amino-7-oxononanoate. Pimeloyl-CoA + L-Alanine <=> 8-Amino-7-oxononanoate + CoA + CO2 (R03210, EC 2.3.1.47). Catalysed by 8-amino-7-oxononanoate synthase: bioF.
3) 8-Amino-7-oxononanoate => 7,8-Diaminononanoate. S-Adenosyl-L-methionine + 8-Amino-7-oxononanoate <=> S-Adenosyl-4-methylthio-2-oxobutanoate + 7,8-Diaminononanoate (R03231, EC 2.6.1.62). Catalysed by adenosylmethionine---8-amino-7-oxononanoate aminotransferase: bioA (KRH_02450).
4) 7,8-Diaminononanoate => Dethiobiotin. ATP + 7,8-Diaminononanoate + CO2 <=> ADP + Orthophosphate + Dethiobiotin (R03182, EC 6.3.3.3). Catalysed by dethiobiotin synthetase: bioD (KRH_02470).
5) Dethiobiotin => Biotin. Dethiobiotin + Sulfur donor + 2 S-Adenosyl-L-methionine + 2 e- + 2 H+ <=> Biotin + 2 L-Methionine + 2 5'-Deoxyadenosine (R01078, EC 2.8.1.6). Catalysed by biotin synthase: bioB (KRH_02440).

[Adenine ribonucleotide biosynthesis, IMP => ADP,ATP (module M00049, complete in this genome)]
1) IMP => N6-(1,2-Dicarboxyethyl)-AMP. GTP + IMP + L-Aspartate <=> GDP + Orthophosphate + N6-(1,2-Dicarboxyethyl)-AMP (R01135, EC 6.3.4.4). Catalysed by adenylosuccinate synthase: purA (KRH_02020).
2) N6-(1,2-Dicarboxyethyl)-AMP => AMP. N6-(1,2-Dicarboxyethyl)-AMP <=> Fumarate + AMP (R01083, EC 4.3.2.2). Catalysed by adenylosuccinate lyase: purB (KRH_03400).
3) AMP => ADP. ATP + AMP <=> 2 ADP (R00127, EC 2.7.4.3). Catalysed by adenylate kinase: adk (KRH_06360).
4) ADP => ATP. ATP + NDP <=> ADP + Nucleoside triphosphate (R00331, EC 2.7.4.6). Catalysed by nucleoside-diphosphate kinase: ndk.

[Lipoic acid biosynthesis, plants and bacteria, octanoyl-ACP => dihydrolipoyl-E2/H (module M00881, complete in this genome)]
1) Octanoyl-[acp] => [Lipoyl-carrier protein E2]-N6-octanoyl-L-lysine. Octanoyl-[acp] + Lipoyl-carrier protein E2 <=> [Lipoyl-carrier protein E2]-N6-octanoyl-L-lysine + Acyl-carrier protein (R12427, EC 2.3.1.181). Catalysed by lipoyl(octanoyl) transferase: lipB (KRH_14450).
2) [Lipoyl-carrier protein E2]-N6-octanoyl-L-lysine => Enzyme N6-(dihydrolipoyl)lysine. [Lipoyl-carrier protein E2]-N6-octanoyl-L-lysine + [Fe-S] cluster scaffold protein carrying a [4Fe-4S]2+ cluster + 2 S-Adenosyl-L-methionine + 2 Reduced [2Fe-2S] ferredoxin + 8 H+ <=> Enzyme N6-(dihydrolipoyl)lysine + [Fe-S] cluster scaffold protein + 2 Hydrogen sulfide + 4 Fe2+ + 2 L-Methionine + 2 5'-Deoxyadenosine + 2 Oxidized [2Fe-2S] ferredoxin (R12423, EC 2.8.1.8). Catalysed by lipoyl synthase: lipA (KRH_14460).
3) From the substrate of step 1: Octanoyl-[acp] => [Glycine cleavage system H]-N6-octanoyl-L-lysine. Octanoyl-[acp] + Glycine cleavage system H <=> [Glycine cleavage system H]-N6-octanoyl-L-lysine + Acyl-carrier protein (R12428, EC 2.3.1.181). Catalysed by lipoyl(octanoyl) transferase: lipB.
4) [Glycine cleavage system H]-N6-octanoyl-L-lysine => Dihydrolipoylprotein. [Glycine cleavage system H]-N6-octanoyl-L-lysine + [Fe-S] cluster scaffold protein carrying a [4Fe-4S]2+ cluster + 2 S-Adenosyl-L-methionine + 2 Reduced [2Fe-2S] ferredoxin + 8 H+ <=> Dihydrolipoylprotein + [Fe-S] cluster scaffold protein + 2 Hydrogen sulfide + 4 Fe2+ + 2 L-Methionine + 2 5'-Deoxyadenosine + 2 Oxidized [2Fe-2S] ferredoxin (R12424, EC 2.8.1.8). Catalysed by lipoyl synthase: lipA.

[Heme biosynthesis, plants and bacteria, glutamate => heme (module M00121, partly present)]
1) L-Glutamate => L-Glutamyl-tRNA(Glu). tRNA(Glu) + L-Glutamate + ATP <=> L-Glutamyl-tRNA(Glu) + Diphosphate + AMP (R05578, EC 6.1.1.17). Catalysed by glutamyl-tRNA synthetase: gluQ (KRH_05030), gltX (KRH_10280).
2) L-Glutamyl-tRNA(Glu) => (S)-4-Amino-5-oxopentanoate. Reaction R04109 (hemA), as in step 1 of module M00846.
3) (S)-4-Amino-5-oxopentanoate => 5-Aminolevulinate. Reaction R02272 (hemL), as in step 2 of module M00846.
4) 5-Aminolevulinate => Porphobilinogen. Reaction R00036 (hemB), as in step 3 of module M00846.
5) Porphobilinogen => Hydroxymethylbilane. Reaction R00084 (hemC), as in step 4 of module M00846.
6) Hydroxymethylbilane => Uroporphyrinogen III. Reaction R03165 (KRH_08540, KRH_17070), as in step 5 of module M00846.
7) Uroporphyrinogen III => Coproporphyrinogen III. Uroporphyrinogen III <=> Coproporphyrinogen III + 4 CO2 (R03197, EC 4.1.1.37). Catalysed by uroporphyrinogen decarboxylase: hemE (KRH_08490).
8) Coproporphyrinogen III => Protoporphyrinogen IX. Reaction R03220 or R06895. No gene is listed for this step.
9) Protoporphyrinogen IX => Protoporphyrin. Protoporphyrinogen IX + 3 Oxygen <=> Protoporphyrin + 3 Hydrogen peroxide (R03222, EC 1.3.3.4). Catalysed by protoporphyrinogen/coproporphyrinogen III oxidase: hemG (KRH_08500).
10) Protoporphyrin => Heme. Protoporphyrin + Fe2+ <=> Heme + 2 H+ (R00310, EC 4.98.1.1). Catalysed by protoporphyrin/coproporphyrin ferrochelatase: hemH (KRH_08520).

[Heme biosynthesis, bacteria, glutamyl-tRNA => coproporphyrin III => heme (module M00926, partly present)]
1) L-Glutamyl-tRNA(Glu) => (S)-4-Amino-5-oxopentanoate. Reaction R04109 (hemA), as in step 1 of module M00846.
2) (S)-4-Amino-5-oxopentanoate => 5-Aminolevulinate. Reaction R02272 (hemL), as in step 2 of module M00846.
3) 5-Aminolevulinate => Porphobilinogen. Reaction R00036 (hemB), as in step 3 of module M00846.
4) Porphobilinogen => Hydroxymethylbilane. Reaction R00084 (hemC), as in step 4 of module M00846.
5) Hydroxymethylbilane => Uroporphyrinogen III. Reaction R03165 (KRH_08540, KRH_17070), as in step 5 of module M00846.
6) Uroporphyrinogen III => Coproporphyrinogen III. Reaction R03197 (hemE), as in step 7 of module M00121.
7) Coproporphyrinogen III => Coproporphyrin III. Coproporphyrinogen III + 3 Oxygen <=> Coproporphyrin III + 3 Hydrogen peroxide (R04178, EC 1.3.3.15). Catalysed by protoporphyrinogen/coproporphyrinogen III oxidase: hemG.
8) Coproporphyrin III => Fe-coproporphyrin III. Fe-coproporphyrin III + 2 H+ <=> Coproporphyrin III + Fe2+ (R11329, EC 4.99.1.9). Catalysed by protoporphyrin/coproporphyrin ferrochelatase: hemH.
9) Fe-coproporphyrin III => Heme. Reaction R11522. No gene is listed for this step.

[Menaquinone biosynthesis, chorismate (+ polyprenyl-PP) => menaquinol (module M00116, partly present)]
1) Chorismate <=> Isochorismate (R01717, EC 5.4.4.2). Catalysed by menaquinone-specific isochorismate synthase: KRH_05420.
2) Isochorismate => 2-Succinyl-5-enolpyruvyl-6-hydroxy-3-cyclohexene-1-carboxylate. Isochorismate + 2-Oxoglutarate <=> 2-Succinyl-5-enolpyruvyl-6-hydroxy-3-cyclohexene-1-carboxylate + CO2 (R08165, EC 2.2.1.9). Catalysed by 2-succinyl-5-enolpyruvyl-6-hydroxy-3-cyclohexene-1-carboxylate synthase: menD (KRH_05390).
3) 2-Succinyl-5-enolpyruvyl-6-hydroxy-3-cyclohexene-1-carboxylate => (1R,6R)-6-Hydroxy-2-succinylcyclohexa-2,4-diene-1-carboxylate. Reaction R08166. No gene is listed for this step.
4) (1R,6R)-6-Hydroxy-2-succinylcyclohexa-2,4-diene-1-carboxylate => 2-Succinylbenzoate. 2-Succinylbenzoate + H2O <=> (1R,6R)-6-Hydroxy-2-succinylcyclohexa-2,4-diene-1-carboxylate (R04031, EC 4.2.1.113). Catalysed by o-succinylbenzoate synthase: menC (KRH_05330).
5) 2-Succinylbenzoate => 2-Succinylbenzoyl-CoA. ATP + 2-Succinylbenzoate + CoA <=> AMP + Diphosphate + 2-Succinylbenzoyl-CoA (R04030, EC 6.2.1.26). Catalysed by o-succinylbenzoate---CoA ligase: menE (KRH_04960).
6) 2-Succinylbenzoyl-CoA => 1,4-Dihydroxy-2-naphthoyl-CoA. 2-Succinylbenzoyl-CoA <=> 1,4-Dihydroxy-2-naphthoyl-CoA + H2O (R07263, EC 4.1.3.36). Catalysed by naphthoate synthase: menB (KRH_04970).
7) 1,4-Dihydroxy-2-naphthoyl-CoA => 1,4-Dihydroxy-2-naphthoate. Reaction R07262. No gene is listed for this step.
8) 1,4-Dihydroxy-2-naphthoate + all-trans-Polyprenyl diphosphate => Demethylmenaquinol. all-trans-Polyprenyl diphosphate + 1,4-Dihydroxy-2-naphthoate <=> Demethylmenaquinol + Diphosphate + CO2 (R10757, EC 2.5.1.74). Catalysed by 1,4-dihydroxy-2-naphthoate polyprenyltransferase: menA (KRH_04940).
9) Demethylmenaquinol => Menaquinol. Demethylmenaquinol + S-Adenosyl-L-methionine <=> Menaquinol + S-Adenosyl-L-homocysteine (R09736, EC 2.1.1.163). Catalysed by demethylmenaquinone methyltransferase / 2-methoxy-6-polyprenyl-1,4-benzoquinol methylase: menH (KRH_14350).

[De novo pyrimidine biosynthesis, glutamine (+ PRPP) => UMP (module M00051, partly present)]
1) L-Glutamine => Carbamoyl phosphate. 2 ATP + L-Glutamine + HCO3- + H2O <=> 2 ADP + Orthophosphate + L-Glutamate + Carbamoyl phosphate (R00575, EC 6.3.5.5). Catalysed by carbamoyl-phosphate synthase large subunit: carB (KRH_13320); carbamoyl-phosphate synthase small subunit: carA (KRH_13330).
2) Carbamoyl phosphate => N-Carbamoyl-L-aspartate. Carbamoyl phosphate + L-Aspartate <=> Orthophosphate + N-Carbamoyl-L-aspartate (R01397, EC 2.1.3.2). Catalysed by aspartate carbamoyltransferase catalytic subunit: pyrB (KRH_13360).
3) N-Carbamoyl-L-aspartate => (S)-Dihydroorotate. (S)-Dihydroorotate + H2O <=> N-Carbamoyl-L-aspartate (R01993, EC 3.5.2.3). Catalysed by dihydroorotase: pyrC (KRH_13350).
4) (S)-Dihydroorotate => Orotate. (S)-Dihydroorotate + Quinone <=> Orotate + Hydroquinone (R01868, EC 1.3.5.2). Catalysed by dihydroorotate dehydrogenase: pyrD (KRH_12900).
5) Orotate + 5-Phospho-alpha-D-ribose 1-diphosphate => Orotidine 5'-phosphate. Orotidine 5'-phosphate + Diphosphate <=> Orotate + 5-Phospho-alpha-D-ribose 1-diphosphate (R01870, EC 2.4.2.10). Catalysed by orotate phosphoribosyltransferase: pyrE (KRH_01910).
6) Orotidine 5'-phosphate => UMP. Orotidine 5'-phosphate <=> UMP + CO2 (R00965, EC 4.1.1.23). Catalysed by orotidine-5'-phosphate decarboxylase: pyrF (KRH_13310).

[Thiamine biosynthesis, prokaryotes, AIR (+ DXP/glycine) => TMP/TPP (module M00895, partly present)]
1) Sulfur-carrier protein => Adenylyl-[sulfur-carrier protein]. Reaction R07459. No gene is listed for this step.
2) Adenylyl-[sulfur-carrier protein] => Thiocarboxy-[sulfur-carrier protein]. Reaction R07461. No gene is listed for this step.
3) New starting compound: Glycine => Iminoglycine. Glycine + Oxygen <=> Iminoglycine + Hydrogen peroxide (R07463, EC 1.4.3.19). Catalysed by glycine oxidase: thiO (KRH_04420).
4) 1-Deoxy-D-xylulose 5-phosphate + Iminoglycine + Thiocarboxy-[sulfur-carrier protein] => 2-[(2R,5Z)-2-Carboxy-4-methylthiazol-5(2H)-ylidene]ethyl phosphate. 1-Deoxy-D-xylulose 5-phosphate + Iminoglycine + Thiocarboxy-[sulfur-carrier protein] <=> 2-[(2R,5Z)-2-Carboxy-4-methylthiazol-5(2H)-ylidene]ethyl phosphate + Sulfur-carrier protein + 2 H2O (R10247, EC 2.8.1.10). Catalysed by thiazole synthase: thiG (KRH_04400).
5) 2-[(2R,5Z)-2-Carboxy-4-methylthiazol-5(2H)-ylidene]ethyl phosphate => 2-(2-Carboxy-4-methylthiazol-5-yl)ethyl phosphate. Reaction R09977. No gene is listed for this step.
6) New starting compound: Aminoimidazole ribotide => 4-Amino-2-methyl-5-(phosphooxymethyl)pyrimidine. Reaction R03472. No gene is listed for this step.
7) 4-Amino-2-methyl-5-(phosphooxymethyl)pyrimidine => 4-Amino-5-hydroxymethyl-2-methylpyrimidine diphosphate. ATP + 4-Amino-2-methyl-5-(phosphooxymethyl)pyrimidine <=> ADP + 4-Amino-5-hydroxymethyl-2-methylpyrimidine diphosphate (R04509, EC 2.7.4.7). Catalysed by hydroxymethylpyrimidine/phosphomethylpyrimidine kinase: thiD (KRH_11290).
8) 4-Amino-5-hydroxymethyl-2-methylpyrimidine diphosphate + 2-(2-Carboxy-4-methylthiazol-5-yl)ethyl phosphate => Thiamin monophosphate. 4-Amino-5-hydroxymethyl-2-methylpyrimidine diphosphate + 2-(2-Carboxy-4-methylthiazol-5-yl)ethyl phosphate <=> Thiamin monophosphate + Diphosphate + CO2 (R10712, EC 2.5.1.3). Catalysed by thiamine-phosphate pyrophosphorylase: thiE (KRH_04430).
9) Thiamin monophosphate => Thiamin diphosphate. ATP + Thiamin monophosphate <=> ADP + Thiamin diphosphate (R00617, EC 2.7.4.16). Catalysed by thiamine-monophosphate kinase: thiL (KRH_10390).

[Pantothenate biosynthesis, valine/L-aspartate => pantothenate (module M00119, partly present)]
1) L-Valine <=> 3-Methyl-2-oxobutanoic acid. L-Valine + 2-Oxoglutarate <=> 3-Methyl-2-oxobutanoic acid + L-Glutamate (R01214, EC 2.6.1.42). Catalysed by branched-chain amino acid aminotransferase: ilvE (KRH_10260).
2) 3-Methyl-2-oxobutanoic acid => 2-Dehydropantoate. 5,10-Methylenetetrahydrofolate + 3-Methyl-2-oxobutanoic acid + H2O <=> Tetrahydrofolate + 2-Dehydropantoate (R01226, EC 2.1.2.11). Catalysed by 3-methyl-2-oxobutanoate hydroxymethyltransferase: panB (KRH_10880).
3) 2-Dehydropantoate => (R)-Pantoate. Reaction R02472. No gene is listed for this step.
4) New starting compound: L-Aspartate => beta-Alanine. L-Aspartate <=> beta-Alanine + CO2 (R00489, EC 4.1.1.11). Catalysed by aspartate 1-decarboxylase: panD (KRH_03780).
5) (R)-Pantoate + beta-Alanine => Pantothenate. ATP + (R)-Pantoate + beta-Alanine <=> AMP + Diphosphate + Pantothenate (R02473, EC 6.3.2.1). Catalysed by pantoate--beta-alanine ligase: panC (KRH_19190).

[C1-unit interconversion, prokaryotes (module M00140, partly present)]
1) Tetrahydrofolate => 5,10-Methylenetetrahydrofolate. 5,10-Methylenetetrahydrofolate + Glycine + H2O <=> Tetrahydrofolate + L-Serine (R00945, EC 2.1.2.1). Catalysed by glycine hydroxymethyltransferase: glyA (KRH_18000).
2) 5,10-Methylenetetrahydrofolate <=> 5,10-Methenyltetrahydrofolate. 5,10-Methylenetetrahydrofolate + NADP+ <=> 5,10-Methenyltetrahydrofolate + NADPH (R01220, EC 1.5.1.5). Catalysed by methylenetetrahydrofolate dehydrogenase (NADP+) / methenyltetrahydrofolate cyclohydrolase: folD (KRH_17990).
3) 5,10-Methenyltetrahydrofolate <=> 10-Formyltetrahydrofolate. 5,10-Methenyltetrahydrofolate + H2O <=> 10-Formyltetrahydrofolate + H+ (R01655, EC 3.5.4.9). Catalysed by methylenetetrahydrofolate dehydrogenase (NADP+) / methenyltetrahydrofolate cyclohydrolase: folD.
4) 10-Formyltetrahydrofolate => Tetrahydrofolate. Reaction R00943. No gene is listed for this step.

[Further reactions]
Malonyl-[acp] methyl ester => 3-Ketoglutaryl-[acp] methyl ester. Malonyl-[acp] methyl ester + Malonyl-[acyl-carrier protein] <=> 3-Ketoglutaryl-[acp] methyl ester + CO2 + Acyl-carrier protein (R10115, EC 2.3.1.179). Catalysed by 3-oxoacyl-[acyl-carrier-protein] synthase II: fabF (KRH_10760).
3-Ketoglutaryl-[acp] methyl ester => 3-Hydroxyglutaryl-[acp] methyl ester. 3-Ketoglutaryl-[acp] methyl ester + NADPH + H+ <=> 3-Hydroxyglutaryl-[acp] methyl ester + NADP+ (R10116, EC 1.1.1.100). Catalysed by 3-oxoacyl-[acyl-carrier protein] reductase: KRH_01670, fabG (KRH_12400), KRH_16750.
Glutaryl-[acp] methyl ester => 3-Ketopimeloyl-[acp] methyl ester. Glutaryl-[acp] methyl ester + Malonyl-[acyl-carrier protein] <=> 3-Ketopimeloyl-[acp] methyl ester + CO2 + Acyl-carrier protein (R10119, EC 2.3.1.179). Catalysed by 3-oxoacyl-[acyl-carrier-protein] synthase II: fabF.
3-Ketopimeloyl-[acp] methyl ester => 3-Hydroxypimeloyl-[acp] methyl ester. 3-Ketopimeloyl-[acp] methyl ester + NADPH + H+ <=> 3-Hydroxypimeloyl-[acp] methyl ester + NADP+ (R10120, EC 1.1.1.100). Catalysed by 3-oxoacyl-[acyl-carrier protein] reductase: KRH_01670, fabG, KRH_16750.
GTP => 2,5-Diamino-6-(5-phospho-D-ribosylamino)pyrimidin-4(3H)-one. GTP + 4 H2O <=> Formate + 2,5-Diamino-6-(5-phospho-D-ribosylamino)pyrimidin-4(3H)-one + 2 Orthophosphate (R00425, EC 3.5.4.25). Catalysed by GTP cyclohydrolase II: KRH_11710.
2,5-Diamino-6-(5-phospho-D-ribosylamino)pyrimidin-4(3H)-one => 5-Amino-6-(5'-phosphoribosylamino)uracil. 2,5-Diamino-6-(5-phospho-D-ribosylamino)pyrimidin-4(3H)-one + H2O <=> 5-Amino-6-(5'-phosphoribosylamino)uracil + Ammonia (R03459, EC 3.5.4.26). Catalysed by diaminohydroxyphosphoribosylaminopyrimidine deaminase / 5-amino-6-(5-phosphoribosylamino)uracil reductase: ribG (KRH_11690).
5-Amino-6-(5'-phosphoribosylamino)uracil => 5-Amino-6-(5'-phospho-D-ribitylamino)uracil. 5-Amino-6-(5'-phospho-D-ribitylamino)uracil + NADP+ <=> 5-Amino-6-(5'-phosphoribosylamino)uracil + NADPH + H+ (R03458, EC 1.1.1.193). Catalysed by diaminohydroxyphosphoribosylaminopyrimidine deaminase / 5-amino-6-(5-phosphoribosylamino)uracil reductase: ribG.
D-Ribulose 5-phosphate => L-3,4-Dihydroxybutan-2-one 4-phosphate. D-Ribulose 5-phosphate <=> L-3,4-Dihydroxybutan-2-one 4-phosphate + Formate (R07281, EC 4.1.99.12). Catalysed by 3,4-dihydroxy 2-butanone 4-phosphate synthase: KRH_11700.
5-Amino-6-(1-D-ribitylamino)uracil + L-3,4-Dihydroxybutan-2-one 4-phosphate => 6,7-Dimethyl-8-(D-ribityl)lumazine. 5-Amino-6-(1-D-ribitylamino)uracil + L-3,4-Dihydroxybutan-2-one 4-phosphate <=> 6,7-Dimethyl-8-(D-ribityl)lumazine + 2 H2O + Orthophosphate (R04457, EC 2.5.1.78). Catalysed by 6,7-dimethyl-8-ribityllumazine synthase: ribH (KRH_11720).
Riboflavin => FMN. ATP + Riboflavin <=> ADP + FMN (R00549, EC 2.7.1.26). Catalysed by riboflavin kinase / FMN adenylyltransferase: ribC (KRH_15990).
FMN => FAD. ATP + FMN <=> Diphosphate + FAD (R00161, EC 2.7.7.2). Catalysed by riboflavin kinase / FMN adenylyltransferase: ribC.
2-Methoxy-6-all-trans-polyprenyl-1,4-benzoquinol => 5-Methoxy-2-methyl-3-(all-trans-polyprenyl)benzene-1,4-diol. S-Adenosyl-L-methionine + 2-Methoxy-6-all-trans-polyprenyl-1,4-benzoquinol <=> S-Adenosyl-L-homocysteine + 5-Methoxy-2-methyl-3-(all-trans-polyprenyl)benzene-1,4-diol (R09737, EC 2.1.1.201). Catalysed by demethylmenaquinone methyltransferase / 2-methoxy-6-polyprenyl-1,4-benzoquinol methylase: menH.
D-Fructose 6-phosphate => D-Mannose 6-phosphate. D-Mannose 6-phosphate <=> D-Fructose 6-phosphate (R00772, EC 5.3.1.8). Catalysed by mannose-6-phosphate isomerase: manA (KRH_03300).
7,8-Dihydroneopterin => 6-(Hydroxymethyl)-7,8-dihydropterin. 7,8-Dihydroneopterin <=> Glycolaldehyde + 6-(Hydroxymethyl)-7,8-dihydropterin (R03504, EC 4.1.2.25). Catalysed by 7,8-dihydroneopterin aldolase/epimerase/oxygenase: folB (KRH_19250).
6-(Hydroxymethyl)-7,8-dihydropterin => Dihydropteroate. 6-(Hydroxymethyl)-7,8-dihydropterin + 4-Aminobenzoate <=> Dihydropteroate + H2O (R03066, EC 2.5.1.15). Catalysed by dihydropteroate synthase: folP (KRH_19260).
6-Hydroxymethyl-7,8-dihydropterin diphosphate => Dihydropteroate. 6-Hydroxymethyl-7,8-dihydropterin diphosphate + 4-Aminobenzoate <=> Diphosphate + Dihydropteroate (R03067, EC 2.5.1.15). Catalysed by dihydropteroate synthase: folP.
Dihydropteroate => Dihydrofolate. ATP + Dihydropteroate + L-Glutamate <=> ADP + Orthophosphate + Dihydrofolate (R02237, EC 6.3.2.12, 6.3.2.17). Catalysed by dihydrofolate synthase / folylpolyglutamate synthase: folC (KRH_11240).
Dihydrofolate <=> Tetrahydrofolate. Tetrahydrofolate + NAD+ <=> Dihydrofolate + NADH + H+ (R00936, EC 1.5.1.3). Catalysed by dihydrofolate reductase: folA (KRH_05680).
Dihydrofolate <=> Tetrahydrofolate. Tetrahydrofolate + NADP+ <=> Dihydrofolate + NADPH + H+ (R00939, EC 1.5.1.3). Catalysed by dihydrofolate reductase: folA.
D-Glucose 1-phosphate => UDP-glucose. UTP + D-Glucose 1-phosphate <=> Diphosphate + UDP-glucose (R00289, EC 2.7.7.9). Catalysed by UTP--glucose-1-phosphate uridylyltransferase: galU (KRH_06880).
UDP-glucose => UDP-glucuronate. UDP-glucose + H2O + 2 NAD+ <=> UDP-glucuronate + 2 NADH + 2 H+ (R00286, EC 1.1.1.22). Catalysed by UDPglucose 6-dehydrogenase: udg (KRH_12660).
2-Oxo-3-hydroxy-4-phosphobutanoate <=> O-Phospho-4-hydroxy-L-threonine. O-Phospho-4-hydroxy-L-threonine + 2-Oxoglutarate <=> 2-Oxo-3-hydroxy-4-phosphobutanoate + L-Glutamate (R05085, EC 2.6.1.52). Catalysed by phosphoserine aminotransferase: serC (KRH_18280).
GTP => (8S)-3',8-Cyclo-7,8-dihydroguanosine 5'-triphosphate. GTP + S-Adenosyl-L-methionine + Reduced acceptor <=> (8S)-3',8-Cyclo-7,8-dihydroguanosine 5'-triphosphate + 5'-Deoxyadenosine + L-Methionine + Acceptor (R09394, EC 4.1.99.22). Catalysed by GTP 3',8-cyclase: moaA (KRH_05900).
(8S)-3',8-Cyclo-7,8-dihydroguanosine 5'-triphosphate => Precursor Z. (8S)-3',8-Cyclo-7,8-dihydroguanosine 5'-triphosphate + H2O <=> Precursor Z + Diphosphate (R11372, EC 4.6.1.17). Catalysed by cyclic pyranopterin monophosphate synthase: moaC (KRH_05920).
Adenylated molybdopterin => Molybdoenzyme molybdenum cofactor. Adenylated molybdopterin + Molybdate <=> Molybdoenzyme molybdenum cofactor + AMP + H2O (R09735, EC 2.10.1.1). Catalysed by molybdopterin molybdotransferase: KRH_05880, moeA (KRH_05910), KRH_20060.
8-Amino-7-(carboxyamino)nonanoate => Dethiobiotin. 8-Amino-7-(carboxyamino)nonanoate + ATP <=> Dethiobiotin + ADP + Orthophosphate (R12934, EC 6.3.3.3). Catalysed by dethiobiotin synthetase: bioD.
Dihydrolipoylprotein => Enzyme N6-(dihydrolipoyl)lysine. Dihydrolipoylprotein + Lipoyl-carrier protein E2 <=> Glycine cleavage system H + Enzyme N6-(dihydrolipoyl)lysine (R12432, EC 2.3.1.204). Catalysed by lipoyl-[GcvH]:protein N-lipoyltransferase: KRH_14010.
D-Ribose 5-phosphate + D-Glyceraldehyde 3-phosphate + L-Glutamine => Pyridoxal phosphate. D-Ribose 5-phosphate + D-Glyceraldehyde 3-phosphate + L-Glutamine <=> Pyridoxal phosphate + L-Glutamate + 3 H2O + Orthophosphate (R10089, EC 4.3.3.6). Catalysed by pyridoxal 5'-phosphate synthase pdxS subunit: pdx1 (KRH_01130); pyridoxal 5'-phosphate synthase pdxT subunit: pdx2 (KRH_01120).
Chorismate => 4-Amino-4-deoxychorismate. Chorismate + L-Glutamine <=> 4-Amino-4-deoxychorismate + L-Glutamate (R01716, EC 2.6.1.85). Catalysed by para-aminobenzoate synthetase component II: trpG (KRH_20680); para-aminobenzoate synthetase / 4-amino-4-deoxychorismate lyase: KRH_23130.
4-Amino-4-deoxychorismate => 4-Aminobenzoate. 4-Amino-4-deoxychorismate <=> 4-Aminobenzoate + Pyruvate (R05553, EC 4.1.3.38). Catalysed by 4-amino-4-deoxychorismate lyase: KRH_03910; para-aminobenzoate synthetase / 4-amino-4-deoxychorismate lyase: KRH_23130.
Phylloquinone => Phylloquinol. Phylloquinone + NADH + H+ <=> Phylloquinol + NAD+ (R03816, EC 1.6.5.2). Catalysed by NAD(P)H dehydrogenase (quinone): KRH_16940.
Heme => Heme O. Heme + H2O + trans,trans-Farnesyl diphosphate <=> Heme O + Diphosphate (R07411, EC 2.5.1.141). Catalysed by heme o synthase: KRH_12200.
Heme O => Heme A. Heme O + H2O + 2 Acceptor <=> Heme A + 2 Reduced acceptor (R07412, EC 1.17.99.9). Catalysed by heme a synthase: KRH_12220.
GTP => 7,8-Dihydroneopterin 3'-triphosphate. GTP + H2O <=> 7,8-Dihydroneopterin 3'-triphosphate + Formate (R00424, EC 3.5.4.16). Catalysed by GTP cyclohydrolase IA: folE (KRH_19270).
4-Methyl-5-(2-phosphooxyethyl)thiazole + 4-Amino-5-hydroxymethyl-2-methylpyrimidine diphosphate => Thiamin monophosphate. 4-Amino-5-hydroxymethyl-2-methylpyrimidine diphosphate + 4-Methyl-5-(2-phosphooxyethyl)thiazole <=> Diphosphate + Thiamin monophosphate (R03223, EC 2.5.1.3). Catalysed by thiamine-phosphate pyrophosphorylase: thiE.
Menaquinone => Menaquinol. Menaquinone + H+ + NADH <=> Menaquinol + NAD+ (R02964, EC 1.6.5.2). Catalysed by NAD(P)H dehydrogenase (quinone): KRH_16940.
NAD+ => NADP+. ATP + NAD+ <=> ADP + NADP+ (R00104, EC 2.7.1.23). Catalysed by NAD+ kinase: ppnK (KRH_15380).
Dihydrofolate <=> Folate. Dihydrofolate + NAD+ <=> Folate + NADH + H+ (R02235, EC 1.5.1.3). Catalysed by dihydrofolate reductase: folA.
Folate => Tetrahydrofolate. Tetrahydrofolate + 2 NAD+ <=> Folate + 2 NADH + 2 H+ (R00937, EC 1.5.1.3). Catalysed by dihydrofolate reductase: folA.
Tetrahydrofolate <=> THF-L-glutamate. ATP + Tetrahydrofolate + L-Glutamate <=> ADP + Orthophosphate + THF-L-glutamate (R00942, EC 6.3.2.17). Catalysed by dihydrofolate synthase / folylpolyglutamate synthase: folC.
Folate => Tetrahydrofolate. Tetrahydrofolate + 2 NADP+ <=> Folate + 2 NADPH + 2 H+ (R00940, EC 1.5.1.3). Catalysed by dihydrofolate reductase: folA.
Dihydrofolate <=> Folate. Dihydrofolate + NADP+ <=> Folate + NADPH + H+ (R02236, EC 1.5.1.3). Catalysed by dihydrofolate reductase: folA.
4-Amino-5-hydroxymethyl-2-methylpyrimidine => 4-Amino-2-methyl-5-(phosphooxymethyl)pyrimidine. ATP + 4-Amino-5-hydroxymethyl-2-methylpyrimidine <=> ADP + 4-Amino-2-methyl-5-(phosphooxymethyl)pyrimidine (R03471, EC 2.7.1.49). Catalysed by hydroxymethylpyrimidine/phosphomethylpyrimidine kinase: thiD.
Enzyme N6-(dihydrolipoyl)lysine <=> Enzyme N6-(lipoyl)lysine. Enzyme N6-(dihydrolipoyl)lysine + NAD+ <=> Enzyme N6-(lipoyl)lysine + NADH + H+ (R07618, EC 1.8.1.4). Catalysed by dihydrolipoyl dehydrogenase: lpd (KRH_14410).
Pyridoxal <=> Pyridoxal phosphate. ATP + Pyridoxal <=> ADP + Pyridoxal phosphate (R00174, EC 2.7.1.35). Catalysed by pyridoxine kinase: KRH_02900.
L-Methionine => S-Adenosyl-L-methionine. Orthophosphate + Diphosphate + S-Adenosyl-L-methionine <=> ATP + L-Methionine + H2O (R00177, EC 2.5.1.6). Catalysed by S-adenosylmethionine synthetase: metK (KRH_13260).
Nicotinamide => Nicotinate. Nicotinamide + H2O <=> Nicotinate + Ammonia (R01268, EC 3.5.1.19). Catalysed by nicotinamidase/pyrazinamidase: pncA (KRH_09960).
Nicotinate => Nicotinate D-ribonucleotide. Nicotinate D-ribonucleotide + Diphosphate + ADP + Orthophosphate <=> Nicotinate + 5-Phospho-alpha-D-ribose 1-diphosphate + ATP + H2O + H+ (R01724, EC 6.3.4.21). Catalysed by nicotinate phosphoribosyltransferase: pncB (KRH_09970).
Pyridoxine <=> Pyridoxine phosphate. ATP + Pyridoxine <=> ADP + Pyridoxine phosphate (R01909, EC 2.7.1.35). Catalysed by pyridoxine kinase: KRH_02900.
L-Cysteine => [Enzyme]-S-sulfanylcysteine. [Enzyme]-cysteine + L-Cysteine <=> [Enzyme]-S-sulfanylcysteine + L-Alanine (R07460, EC 2.8.1.7). Catalysed by cysteine desulfurase: iscS (KRH_00420), iscS (KRH_08760).
Octanoic acid => [Lipoyl-carrier protein E2]-N6-octanoyl-L-lysine. ATP + Octanoic acid + Lipoyl-carrier protein E2 <=> [Lipoyl-carrier protein E2]-N6-octanoyl-L-lysine + AMP + Diphosphate (R12429, EC 6.3.1.20). Catalysed by lipoate---protein ligase: KRH_12500.
7,8-Dihydrobiopterin => Tetrahydrobiopterin. Tetrahydrobiopterin + NADP+ <=> 7,8-Dihydrobiopterin + NADPH + H+ (R11765, EC 1.5.1.3). Catalysed by dihydrofolate reductase: folA.
THF-polyglutamate <=> THF-polyglutamate. ATP + THF-polyglutamate(n) + L-Glutamate <=> ADP + Orthophosphate + THF-polyglutamate(n+1) (R04241, EC 6.3.2.17). Catalysed by dihydrofolate synthase / folylpolyglutamate synthase: folC.

[Other genes on the map]
folK (KRH_19240): 2-amino-4-hydroxy-6-hydroxymethyldihydropteridine pyrophosphokinase [K00950; EC 2.7.6.3]

[Modules complete in this genome]
Adenine ribonucleotide biosynthesis, IMP => ADP,ATP (M00049)
Pyrimidine ribonucleotide biosynthesis, UMP => UDP/UTP,CDP/CTP (M00052)
NAD biosynthesis, aspartate => quinolinate => NAD (M00115)
Coenzyme A biosynthesis, pantothenate => CoA (M00120)
Biotin biosynthesis, pimeloyl-ACP/CoA => biotin (M00123)
Siroheme biosynthesis, glutamyl-tRNA => siroheme (M00846)
Lipoic acid biosynthesis, plants and bacteria, octanoyl-ACP => dihydrolipoyl-E2/H (M00881)
Pyridoxal phosphate biosynthesis, R5P + glyceraldehyde-3P + glutamine => pyridoxal-P (M00916)
